Formation and hydrolysis of cholesterol esters in Homo sapiens (part 1 of 2)
Subsystem of ecModel_batch (SysBioChalmers/EnzymeConstrained_humanModels), a genome-scale metabolic model of Homo sapiens. It holds 128 reactions and 2 genes.

1. HMR_3537
   cholesterol-ester pool → 0.0001 cholesterol-ester-10,13,16,19-docosa + 0.0001 cholesterol-ester-10,13,16-docosa + 0.0001 cholesterol-ester-10-hepta + 0.0001 cholesterol-ester-11,14,17-eico + 0.0001 cholesterol-ester-11,14-eicosa + 0.0001 cholesterol-ester-11-docose + 0.0001 cholesterol-ester-11-eico + 0.0001 cholesterol-ester-12,15,18,21-tetracosa + 0.0001 cholesterol-ester-13,16,19-doco + 0.0001 cholesterol-ester-13,16-docosa + 0.0001 cholesterol-ester-13-docose + 0.0001 cholesterol-ester-13-eicose + 0.0001 cholesterol-ester-13-octade + 0.0001 cholesterol-ester-15-tetra + 0.0041 cholesterol-ester-4,7,10,13,16,19-doco + 0.0001 cholesterol-ester-4,7,10,13,16-docosa + 0.0071 cholesterol-ester-5,8,11,14,17-eico + 0.0001 cholesterol-ester-5,8,11-eico + 0.0001 cholesterol-ester-5-tetra + 0.0001 cholesterol-ester-6,9,12,15,18,21-tetra + 0.0001 cholesterol-ester-6,9,12,15,18-tetraco + 0.0001 cholesterol-ester-6,9,12,15-octa + 0.0001 cholesterol-ester-6,9-octa + 0.0001 cholesterol-ester-7,10,13,16,19-docosa + 0.0001 cholesterol-ester-7,10,13,16-docosa + 0.0406 cholesterol-ester-7-hexa + 0.0001 cholesterol-ester-7-octade + 0.0001 cholesterol-ester-7-tetrade + 0.0001 cholesterol-ester-8,11,14,17-eico + 0.0001 cholesterol-ester-8,11-eico + 0.0001 cholesterol-ester-9,12,15,18,21-tetra + 0.0001 cholesterol-ester-9,12,15,18-tetraco + 0.0001 cholesterol-ester-9-eicose + 0.0001 cholesterol-ester-9-heptade + 0.0001 cholesterol-ester-9-octa + 0.0001 cholesterol-ester-9-tetrade + 0.0518 cholesterol-ester-arach + 0.0001 cholesterol-ester-cis-vac + 0.005 cholesterol-ester-dihomo-gamma + 0.0001 cholesterol-ester-docosa + 0.0001 cholesterol-ester-eico + 0.0001 cholesterol-ester-gamma-lin + 0.0001 cholesterol-ester-heneico + 0.0001 cholesterol-ester-hepta + 0.0001 cholesterol-ester-hexacosa + 0.0001 cholesterol-ester-hexecose + 0.0001 cholesterol-ester-laur + 0.5254 cholesterol-ester-lin + 0.0061 cholesterol-ester-linolen + 0.0081 cholesterol-ester-myrist + 0.0001 cholesterol-ester-nanode + 0.1958 cholesterol-ester-ol + 0.138 cholesterol-ester-palm + 0.0001 cholesterol-ester-palmn + 0.0001 cholesterol-ester-penta + 0.0132 cholesterol-ester-stea + 0.0001 cholesterol-ester-tetraco + 0.0001 cholesterol-ester-trico + 0.0001 cholesterol-ester-tridec  (lysosome)

2. (No1) (HMR_3581No1)
   cholesterol-ester-4,7,10,13,16,19-doco [lysosome] + H2O [lysosome] + 6.7022e-07 prot_P38571 [extracellular] → cholesterol [lysosome] + DHA [lysosome] + H+ [lysosome]
   Genes: LIPA

3. (No1) (HMR_3577No1)
   cholesterol-ester-5,8,11,14,17-eico [lysosome] + H2O [lysosome] + 6.7022e-07 prot_P38571 [extracellular] → cholesterol [lysosome] + EPA [lysosome] + H+ [lysosome]
   Genes: LIPA

4. (No1) (HMR_3546No1)
   cholesterol-ester-7-hexa [lysosome] + H2O [lysosome] + 6.7022e-07 prot_P38571 [extracellular] → 7-palmitoleic acid [lysosome] + cholesterol [lysosome] + H+ [lysosome]
   Genes: LIPA

5. (No1) (HMR_3589No1)
   cholesterol-ester-arach [lysosome] + H2O [lysosome] + 6.7022e-07 prot_P38571 [extracellular] → arachidonate [lysosome] + cholesterol [lysosome] + H+ [lysosome]
   Genes: LIPA

6. (No1) (HMR_3588No1)
   cholesterol-ester-dihomo-gamma [lysosome] + H2O [lysosome] + 6.7022e-07 prot_P38571 [extracellular] → cholesterol [lysosome] + dihomo-gamma-linolenate [lysosome] + H+ [lysosome]
   Genes: LIPA

7. (No1) (HMR_3586No1)
   cholesterol-ester-lin [lysosome] + H2O [lysosome] + 6.7022e-07 prot_P38571 [extracellular] → cholesterol [lysosome] + H+ [lysosome] + linoleate [lysosome]
   Genes: LIPA

8. (No1) (HMR_3574No1)
   cholesterol-ester-linolen [lysosome] + H2O [lysosome] + 6.7022e-07 prot_P38571 [extracellular] → cholesterol [lysosome] + H+ [lysosome] + linolenate [lysosome]
   Genes: LIPA

9. (No1) (HMR_3540No1)
   cholesterol-ester-myrist [lysosome] + H2O [lysosome] + 6.7022e-07 prot_P38571 [extracellular] → cholesterol [lysosome] + H+ [lysosome] + myristic acid [lysosome]
   Genes: LIPA

10. (No1) (HMR_3552No1)
   cholesterol-ester-ol [lysosome] + H2O [lysosome] + 6.7022e-07 prot_P38571 [extracellular] → cholesterol [lysosome] + H+ [lysosome] + oleate [lysosome]
   Genes: LIPA

11. (No1) (HMR_3545No1)
   cholesterol-ester-palm [lysosome] + H2O [lysosome] + 6.7022e-07 prot_P38571 [extracellular] → cholesterol [lysosome] + H+ [lysosome] + palmitate [lysosome]
   Genes: LIPA

12. (No1) (HMR_3551No1)
   cholesterol-ester-stea [lysosome] + H2O [lysosome] + 6.7022e-07 prot_P38571 [extracellular] → cholesterol [lysosome] + H+ [lysosome] + stearate [lysosome]
   Genes: LIPA

13. HMR_3622
   cholesterol-ester pool → 0.0001 cholesterol-ester-10,13,16,19-docosa + 0.0001 cholesterol-ester-10,13,16-docosa + 0.0001 cholesterol-ester-10-hepta + 0.0001 cholesterol-ester-11,14,17-eico + 0.0001 cholesterol-ester-11,14-eicosa + 0.0001 cholesterol-ester-11-docose + 0.0001 cholesterol-ester-11-eico + 0.0001 cholesterol-ester-12,15,18,21-tetracosa + 0.0001 cholesterol-ester-13,16,19-doco + 0.0001 cholesterol-ester-13,16-docosa + 0.0001 cholesterol-ester-13-docose + 0.0001 cholesterol-ester-13-eicose + 0.0001 cholesterol-ester-13-octade + 0.0001 cholesterol-ester-15-tetra + 0.0041 cholesterol-ester-4,7,10,13,16,19-doco + 0.0001 cholesterol-ester-4,7,10,13,16-docosa + 0.0071 cholesterol-ester-5,8,11,14,17-eico + 0.0001 cholesterol-ester-5,8,11-eico + 0.0001 cholesterol-ester-5-tetra + 0.0001 cholesterol-ester-6,9,12,15,18,21-tetra + 0.0001 cholesterol-ester-6,9,12,15,18-tetraco + 0.0001 cholesterol-ester-6,9,12,15-octa + 0.0001 cholesterol-ester-6,9-octa + 0.0001 cholesterol-ester-7,10,13,16,19-docosa + 0.0001 cholesterol-ester-7,10,13,16-docosa + 0.0406 cholesterol-ester-7-hexa + 0.0001 cholesterol-ester-7-octade + 0.0001 cholesterol-ester-7-tetrade + 0.0001 cholesterol-ester-8,11,14,17-eico + 0.0001 cholesterol-ester-8,11-eico + 0.0001 cholesterol-ester-9,12,15,18,21-tetra + 0.0001 cholesterol-ester-9,12,15,18-tetraco + 0.0001 cholesterol-ester-9-eicose + 0.0001 cholesterol-ester-9-heptade + 0.0001 cholesterol-ester-9-octa + 0.0001 cholesterol-ester-9-tetrade + 0.0518 cholesterol-ester-arach + 0.0001 cholesterol-ester-cis-vac + 0.005 cholesterol-ester-dihomo-gamma + 0.0001 cholesterol-ester-docosa + 0.0001 cholesterol-ester-eico + 0.0001 cholesterol-ester-gamma-lin + 0.0001 cholesterol-ester-heneico + 0.0001 cholesterol-ester-hepta + 0.0001 cholesterol-ester-hexacosa + 0.0001 cholesterol-ester-hexecose + 0.0001 cholesterol-ester-laur + 0.5254 cholesterol-ester-lin + 0.0061 cholesterol-ester-linolen + 0.0081 cholesterol-ester-myrist + 0.0001 cholesterol-ester-nanode + 0.1958 cholesterol-ester-ol + 0.138 cholesterol-ester-palm + 0.0001 cholesterol-ester-palmn + 0.0001 cholesterol-ester-penta + 0.0132 cholesterol-ester-stea + 0.0001 cholesterol-ester-tetraco + 0.0001 cholesterol-ester-trico + 0.0001 cholesterol-ester-tridec  (endoplasmic reticulum)

14. (reversible) (HMR_3622_REV)
   0.0001 cholesterol-ester-10,13,16,19-docosa + 0.0001 cholesterol-ester-10,13,16-docosa + 0.0001 cholesterol-ester-10-hepta + 0.0001 cholesterol-ester-11,14,17-eico + 0.0001 cholesterol-ester-11,14-eicosa + 0.0001 cholesterol-ester-11-docose + 0.0001 cholesterol-ester-11-eico + 0.0001 cholesterol-ester-12,15,18,21-tetracosa + 0.0001 cholesterol-ester-13,16,19-doco + 0.0001 cholesterol-ester-13,16-docosa + 0.0001 cholesterol-ester-13-docose + 0.0001 cholesterol-ester-13-eicose + 0.0001 cholesterol-ester-13-octade + 0.0001 cholesterol-ester-15-tetra + 0.0041 cholesterol-ester-4,7,10,13,16,19-doco + 0.0001 cholesterol-ester-4,7,10,13,16-docosa + 0.0071 cholesterol-ester-5,8,11,14,17-eico + 0.0001 cholesterol-ester-5,8,11-eico + 0.0001 cholesterol-ester-5-tetra + 0.0001 cholesterol-ester-6,9,12,15,18,21-tetra + 0.0001 cholesterol-ester-6,9,12,15,18-tetraco + 0.0001 cholesterol-ester-6,9,12,15-octa + 0.0001 cholesterol-ester-6,9-octa + 0.0001 cholesterol-ester-7,10,13,16,19-docosa + 0.0001 cholesterol-ester-7,10,13,16-docosa + 0.0406 cholesterol-ester-7-hexa + 0.0001 cholesterol-ester-7-octade + 0.0001 cholesterol-ester-7-tetrade + 0.0001 cholesterol-ester-8,11,14,17-eico + 0.0001 cholesterol-ester-8,11-eico + 0.0001 cholesterol-ester-9,12,15,18,21-tetra + 0.0001 cholesterol-ester-9,12,15,18-tetraco + 0.0001 cholesterol-ester-9-eicose + 0.0001 cholesterol-ester-9-heptade + 0.0001 cholesterol-ester-9-octa + 0.0001 cholesterol-ester-9-tetrade + 0.0518 cholesterol-ester-arach + 0.0001 cholesterol-ester-cis-vac + 0.005 cholesterol-ester-dihomo-gamma + 0.0001 cholesterol-ester-docosa + 0.0001 cholesterol-ester-eico + 0.0001 cholesterol-ester-gamma-lin + 0.0001 cholesterol-ester-heneico + 0.0001 cholesterol-ester-hepta + 0.0001 cholesterol-ester-hexacosa + 0.0001 cholesterol-ester-hexecose + 0.0001 cholesterol-ester-laur + 0.5254 cholesterol-ester-lin + 0.0061 cholesterol-ester-linolen + 0.0081 cholesterol-ester-myrist + 0.0001 cholesterol-ester-nanode + 0.1958 cholesterol-ester-ol + 0.138 cholesterol-ester-palm + 0.0001 cholesterol-ester-palmn + 0.0001 cholesterol-ester-penta + 0.0132 cholesterol-ester-stea + 0.0001 cholesterol-ester-tetraco + 0.0001 cholesterol-ester-trico + 0.0001 cholesterol-ester-tridec → cholesterol-ester pool  (endoplasmic reticulum)

15. (No1) (HMR_3695No1)
   cholesterol-ester-10-hepta [endoplasmic reticulum] + H2O [endoplasmic reticulum] + 6.7022e-07 prot_P38571 [extracellular] → (10Z)-heptadecenoic acid [endoplasmic reticulum] + cholesterol [endoplasmic reticulum] + H+ [endoplasmic reticulum]
   Genes: LIPA

16. (No1) (HMR_3625No1)
   cholesterol [endoplasmic reticulum] + lauroyl-CoA [endoplasmic reticulum] + 2.69e-08 prot_P35610 [extracellular] → cholesterol-ester-laur [endoplasmic reticulum] + CoA [endoplasmic reticulum]
   Genes: SOAT1

17. (No1) (HMR_3684No1)
   cholesterol-ester-laur [endoplasmic reticulum] + H2O [endoplasmic reticulum] + 6.7022e-07 prot_P38571 [extracellular] → cholesterol [endoplasmic reticulum] + H+ [endoplasmic reticulum] + lauric acid [endoplasmic reticulum]
   Genes: LIPA

18. (No1) (HMR_3626No1)
   cholesterol [endoplasmic reticulum] + tridecanoyl-CoA [endoplasmic reticulum] + 2.69e-08 prot_P35610 [extracellular] → cholesterol-ester-tridec [endoplasmic reticulum] + CoA [endoplasmic reticulum]
   Genes: SOAT1

19. (No1) (HMR_3685No1)
   cholesterol-ester-tridec [endoplasmic reticulum] + H2O [endoplasmic reticulum] + 6.7022e-07 prot_P38571 [extracellular] → cholesterol [endoplasmic reticulum] + H+ [endoplasmic reticulum] + tridecylic acid [endoplasmic reticulum]
   Genes: LIPA

20. (No1) (HMR_3627No1)
   cholesterol [endoplasmic reticulum] + myristoyl-CoA [endoplasmic reticulum] + 2.69e-08 prot_P35610 [extracellular] → cholesterol-ester-myrist [endoplasmic reticulum] + CoA [endoplasmic reticulum]
   Genes: SOAT1

21. (No1) (HMR_3686No1)
   cholesterol-ester-myrist [endoplasmic reticulum] + H2O [endoplasmic reticulum] + 6.7022e-07 prot_P38571 [extracellular] → cholesterol [endoplasmic reticulum] + H+ [endoplasmic reticulum] + myristic acid [endoplasmic reticulum]
   Genes: LIPA

22. (No1) (HMR_3628No1)
   (9E)-tetradecenoyl-CoA [endoplasmic reticulum] + cholesterol [endoplasmic reticulum] + 2.69e-08 prot_P35610 [extracellular] → cholesterol-ester-9-tetrade [endoplasmic reticulum] + CoA [endoplasmic reticulum]
   Genes: SOAT1

23. (No1) (HMR_3687No1)
   cholesterol-ester-9-tetrade [endoplasmic reticulum] + H2O [endoplasmic reticulum] + 6.7022e-07 prot_P38571 [extracellular] → (9E)-tetradecenoic acid [endoplasmic reticulum] + cholesterol [endoplasmic reticulum] + H+ [endoplasmic reticulum]
   Genes: LIPA

24. (No1) (HMR_3629No1)
   (7Z)-tetradecenoyl-CoA [endoplasmic reticulum] + cholesterol [endoplasmic reticulum] + 2.69e-08 prot_P35610 [extracellular] → cholesterol-ester-7-tetrade [endoplasmic reticulum] + CoA [endoplasmic reticulum]
   Genes: SOAT1

25. (No1) (HMR_3688No1)
   cholesterol-ester-7-tetrade [endoplasmic reticulum] + H2O [endoplasmic reticulum] + 6.7022e-07 prot_P38571 [extracellular] → (7Z)-tetradecenoic acid [endoplasmic reticulum] + cholesterol [endoplasmic reticulum] + H+ [endoplasmic reticulum]
   Genes: LIPA

26. (No1) (HMR_3630No1)
   5-tetradecenoyl-CoA [endoplasmic reticulum] + cholesterol [endoplasmic reticulum] + 2.69e-08 prot_P35610 [extracellular] → cholesterol-ester-5-tetra [endoplasmic reticulum] + CoA [endoplasmic reticulum]
   Genes: SOAT1

27. (No1) (HMR_3689No1)
   cholesterol-ester-5-tetra [endoplasmic reticulum] + H2O [endoplasmic reticulum] + 6.7022e-07 prot_P38571 [extracellular] → cholesterol [endoplasmic reticulum] + H+ [endoplasmic reticulum] + physeteric acid [endoplasmic reticulum]
   Genes: LIPA

28. (No1) (HMR_3631No1)
   cholesterol [endoplasmic reticulum] + pentadecanoyl-CoA [endoplasmic reticulum] + 2.69e-08 prot_P35610 [extracellular] → cholesterol-ester-penta [endoplasmic reticulum] + CoA [endoplasmic reticulum]
   Genes: SOAT1

29. (No1) (HMR_3690No1)
   cholesterol-ester-penta [endoplasmic reticulum] + H2O [endoplasmic reticulum] + 6.7022e-07 prot_P38571 [extracellular] → cholesterol [endoplasmic reticulum] + H+ [endoplasmic reticulum] + pentadecylic acid [endoplasmic reticulum]
   Genes: LIPA

30. (No1) (HMR_3632No1)
   cholesterol [endoplasmic reticulum] + palmitoyl-CoA [endoplasmic reticulum] + 2.69e-08 prot_P35610 [extracellular] → cholesterol-ester-palm [endoplasmic reticulum] + CoA [endoplasmic reticulum]
   Genes: SOAT1

31. (No1) (HMR_3691No1)
   cholesterol-ester-palm [endoplasmic reticulum] + H2O [endoplasmic reticulum] + 6.7022e-07 prot_P38571 [extracellular] → cholesterol [endoplasmic reticulum] + H+ [endoplasmic reticulum] + palmitate [endoplasmic reticulum]
   Genes: LIPA

32. (No1) (HMR_3633No1)
   7-hexadecenoyl-CoA [endoplasmic reticulum] + cholesterol [endoplasmic reticulum] + 2.69e-08 prot_P35610 [extracellular] → cholesterol-ester-7-hexa [endoplasmic reticulum] + CoA [endoplasmic reticulum]
   Genes: SOAT1

33. (No1) (HMR_3692No1)
   cholesterol-ester-7-hexa [endoplasmic reticulum] + H2O [endoplasmic reticulum] + 6.7022e-07 prot_P38571 [extracellular] → 7-palmitoleic acid [endoplasmic reticulum] + cholesterol [endoplasmic reticulum] + H+ [endoplasmic reticulum]
   Genes: LIPA

34. (No1) (HMR_3634No1)
   cholesterol [endoplasmic reticulum] + palmitoleoyl-CoA [endoplasmic reticulum] + 2.69e-08 prot_P35610 [extracellular] → cholesterol-ester-palmn [endoplasmic reticulum] + CoA [endoplasmic reticulum]
   Genes: SOAT1

35. (No1) (HMR_3693No1)
   cholesterol-ester-palmn [endoplasmic reticulum] + H2O [endoplasmic reticulum] + 6.7022e-07 prot_P38571 [extracellular] → cholesterol [endoplasmic reticulum] + palmitolate [endoplasmic reticulum]
   Genes: LIPA

36. (No1) (HMR_3635No1)
   cholesterol [endoplasmic reticulum] + heptadecanoyl-CoA [endoplasmic reticulum] + 2.69e-08 prot_P35610 [extracellular] → cholesterol-ester-hepta [endoplasmic reticulum] + CoA [endoplasmic reticulum]
   Genes: SOAT1

37. (No1) (HMR_3694No1)
   cholesterol-ester-hepta [endoplasmic reticulum] + H2O [endoplasmic reticulum] + 6.7022e-07 prot_P38571 [extracellular] → cholesterol [endoplasmic reticulum] + H+ [endoplasmic reticulum] + margaric acid [endoplasmic reticulum]
   Genes: LIPA

38. (No1) (HMR_3636No1)
   (10Z)-heptadecenoyl-CoA [endoplasmic reticulum] + cholesterol [endoplasmic reticulum] + 2.69e-08 prot_P35610 [extracellular] → cholesterol-ester-10-hepta [endoplasmic reticulum] + CoA [endoplasmic reticulum]
   Genes: SOAT1

39. (No1) (HMR_3637No1)
   9-heptadecenoyl-CoA [endoplasmic reticulum] + cholesterol [endoplasmic reticulum] + 2.69e-08 prot_P35610 [extracellular] → cholesterol-ester-9-heptade [endoplasmic reticulum] + CoA [endoplasmic reticulum]
   Genes: SOAT1

40. (No1) (HMR_3696No1)
   cholesterol-ester-9-heptade [endoplasmic reticulum] + H2O [endoplasmic reticulum] + 6.7022e-07 prot_P38571 [extracellular] → 9-heptadecylenic acid [endoplasmic reticulum] + cholesterol [endoplasmic reticulum] + H+ [endoplasmic reticulum]
   Genes: LIPA

41. (No1) (HMR_3638No1)
   cholesterol [endoplasmic reticulum] + stearoyl-CoA [endoplasmic reticulum] + 2.69e-08 prot_P35610 [extracellular] → cholesterol-ester-stea [endoplasmic reticulum] + CoA [endoplasmic reticulum]
   Genes: SOAT1

42. (No1) (HMR_3697No1)
   cholesterol-ester-stea [endoplasmic reticulum] + H2O [endoplasmic reticulum] + 6.7022e-07 prot_P38571 [extracellular] → cholesterol [endoplasmic reticulum] + H+ [endoplasmic reticulum] + stearate [endoplasmic reticulum]
   Genes: LIPA

43. (No1) (HMR_3639No1)
   (13Z)-octadecenoyl-CoA [endoplasmic reticulum] + cholesterol [endoplasmic reticulum] + 2.69e-08 prot_P35610 [extracellular] → cholesterol-ester-13-octade [endoplasmic reticulum] + CoA [endoplasmic reticulum]
   Genes: SOAT1

44. (No1) (HMR_3698No1)
   cholesterol-ester-13-octade [endoplasmic reticulum] + H2O [endoplasmic reticulum] + 6.7022e-07 prot_P38571 [extracellular] → (13Z)-octadecenoic acid [endoplasmic reticulum] + cholesterol [endoplasmic reticulum] + H+ [endoplasmic reticulum]
   Genes: LIPA

45. (No1) (HMR_3640No1)
   cholesterol [endoplasmic reticulum] + cis-vaccenoyl-CoA [endoplasmic reticulum] + 2.69e-08 prot_P35610 [extracellular] → cholesterol-ester-cis-vac [endoplasmic reticulum] + CoA [endoplasmic reticulum]
   Genes: SOAT1

46. (No1) (HMR_3699No1)
   cholesterol-ester-cis-vac [endoplasmic reticulum] + H2O [endoplasmic reticulum] + 6.7022e-07 prot_P38571 [extracellular] → cholesterol [endoplasmic reticulum] + cis-vaccenic acid [endoplasmic reticulum] + H+ [endoplasmic reticulum]
   Genes: LIPA

47. (No1) (HMR_3641No1)
   cholesterol [endoplasmic reticulum] + oleoyl-CoA [endoplasmic reticulum] + 2.69e-08 prot_P35610 [extracellular] → cholesterol-ester-ol [endoplasmic reticulum] + CoA [endoplasmic reticulum]
   Genes: SOAT1

48. (No1) (HMR_3700No1)
   cholesterol-ester-ol [endoplasmic reticulum] + H2O [endoplasmic reticulum] + 6.7022e-07 prot_P38571 [extracellular] → cholesterol [endoplasmic reticulum] + H+ [endoplasmic reticulum] + oleate [endoplasmic reticulum]
   Genes: LIPA

49. (No1) (HMR_3642No1)
   (9E)-octadecenoyl-CoA [endoplasmic reticulum] + cholesterol [endoplasmic reticulum] + 2.69e-08 prot_P35610 [extracellular] → cholesterol-ester-9-octa [endoplasmic reticulum] + CoA [endoplasmic reticulum]
   Genes: SOAT1

50. (No1) (HMR_3701No1)
   cholesterol-ester-9-octa [endoplasmic reticulum] + H2O [endoplasmic reticulum] + 6.7022e-07 prot_P38571 [extracellular] → cholesterol [endoplasmic reticulum] + elaidate [endoplasmic reticulum] + H+ [endoplasmic reticulum]
   Genes: LIPA

51. (No1) (HMR_3643No1)
   (7Z)-octadecenoyl-CoA [endoplasmic reticulum] + cholesterol [endoplasmic reticulum] + 2.69e-08 prot_P35610 [extracellular] → cholesterol-ester-7-octade [endoplasmic reticulum] + CoA [endoplasmic reticulum]
   Genes: SOAT1

52. (No1) (HMR_3644No1)
   (6Z,9Z)-octadecadienoyl-CoA [endoplasmic reticulum] + cholesterol [endoplasmic reticulum] + 2.69e-08 prot_P35610 [extracellular] → cholesterol-ester-6,9-octa [endoplasmic reticulum] + CoA [endoplasmic reticulum]
   Genes: SOAT1

53. (No1) (HMR_3703No1)
   cholesterol-ester-6,9-octa [endoplasmic reticulum] + H2O [endoplasmic reticulum] + 6.7022e-07 prot_P38571 [extracellular] → (6Z,9Z)-octadecadienoic acid [endoplasmic reticulum] + cholesterol [endoplasmic reticulum] + H+ [endoplasmic reticulum]
   Genes: LIPA

54. (No1) (HMR_3645No1)
   cholesterol [endoplasmic reticulum] + nonadecanoyl-CoA [endoplasmic reticulum] + 2.69e-08 prot_P35610 [extracellular] → cholesterol-ester-nanode [endoplasmic reticulum] + CoA [endoplasmic reticulum]
   Genes: SOAT1

55. (No1) (HMR_3704No1)
   cholesterol-ester-nanode [endoplasmic reticulum] + H2O [endoplasmic reticulum] + 6.7022e-07 prot_P38571 [extracellular] → cholesterol [endoplasmic reticulum] + H+ [endoplasmic reticulum] + nonadecylic acid [endoplasmic reticulum]
   Genes: LIPA